Valine, leucine, and isoleucine metabolism in Sarcina nov ERR2221238
Subsystem of AGORA2 Sarcina nov ERR2221238, a genome-scale metabolic model of Sarcina nov ERR2221238, version 2.01. It holds 22 reactions and 12 genes.

1. (R)-2,3-Dihydroxy-3-methylpentanoate:NADP+ oxidoreductase, EC 1.1.1.86
   (R)-2,3-Dihydroxy-3-methylpentanoate + NADP+ <=> (R)-3-Hydroxy-3-methyl-2-oxopentanoate + H+ + NADPH  (cytosol)
   Genes: ERR2221238.contigs.RAST.CDS.3621

2. (S)-2-Aceto-2-hydroxybutanoate isomerase, EC 1.1.1.86, 5.4.99.3
   (S)-2-Aceto-2-hydroxybutanoate <=> (R)-3-Hydroxy-3-methyl-2-oxopentanoate  (cytosol)
   Genes: ERR2221238.contigs.RAST.CDS.3621

3. acyl-CoA dehydrogenase (Isobutiryl-CoA), EC 1.3.8.1
   2 isobutyryl-CoA(4-) + O2 => 2 2-Methylprop-2-enoyl-CoA + 2 H2O  (cytosol)
   Genes: ERR2221238.contigs.RAST.CDS.1113

4. dihydroxy-acid dehydratase (2,3-dihydroxy-3-methylbutanoate), EC 4.2.1.9
   (R)-2,3-Dihydroxy-3-methylbutanoate => 3-methyl-2-oxobutanoate + H2O  (cytosol)
   Genes: ERR2221238.contigs.RAST.CDS.3619

5. 3-methyl-2-oxobutanoate synthase, EC 2.3.3.13, 4.1.3.12
   3-Carboxy-3-hydroxy-4-methylpentanoate + CoA + H+ <=> 3-methyl-2-oxobutanoate + Acetyl-CoA + H2O  (cytosol)
   Genes: ERR2221238.contigs.RAST.CDS.1219

6. Valine Transaminase, EC 2.6.1.42, 2.6.1.6
   2-Oxoglutarate + L-valine <=> 3-methyl-2-oxobutanoate + L-glutamate  (cytosol)
   Genes: ERR2221238.contigs.RAST.CDS.641 or ERR2221238.contigs.RAST.CDS.1476

7. Isoleucine Transaminase, EC 2.6.1.42
   2-Oxoglutarate + L-isoleucine <=> 3-methyl-2-oxopentanoate + L-glutamate  (cytosol)
   Genes: ERR2221238.contigs.RAST.CDS.641 or ERR2221238.contigs.RAST.CDS.1476

8. 2-oxoisovalerate dehydrogenase (acylating; 3-methyl-2-oxopentanoate), EC 1.2.1.25
   3-methyl-2-oxopentanoate + CoA + NAD+ => 2-methylbutanoyl-CoA(4-) + CO2 + NADH  (cytosol)

9. (S)-2-methylbutanoyl-CoA:oxygen 2,3-oxidoreductase, EC 1.3.8.1
   2 2-methylbutanoyl-CoA(4-) + O2 => 2 2-methylcrotonoyl-CoA(4-) + 2 H2O  (cytosol)
   Genes: ERR2221238.contigs.RAST.CDS.1113

10. Leucine Transaminase, EC 2.6.1.42, 2.6.1.6, 2.6.1.67
   2-Oxoglutarate + L-leucine <=> 4-methyl-2-oxopentanoate + L-glutamate  (cytosol)
   Genes: ERR2221238.contigs.RAST.CDS.1476 or ERR2221238.contigs.RAST.CDS.641

11. 2-oxoisovalerate dehydrogenase (acylating; 4-methyl-2-oxopentaoate), EC 1.2.1.25
   4-methyl-2-oxopentanoate + CoA + NAD+ <=> CO2 + Isovaleryl-CoA + NADH  (cytosol)

12. Dihydroxy-acid dehydratase (2,3-dihydroxy-3-methylpentanoate), EC 4.2.1.9
   (R)-2,3-Dihydroxy-3-methylpentanoate => 3-methyl-2-oxopentanoate + H2O  (cytosol)
   Genes: ERR2221238.contigs.RAST.CDS.3619

13. 3-isopropylmalate dehydrogenase (EC 1.1.1.85)
   3-Carboxy-2-hydroxy-4-methylpentanoate + NAD+ <=> 3-Carboxy-4-methyl-2-oxopentanoate + H+ + NADH  (cytosol)
   Genes: ERR2221238.contigs.RAST.CDS.3618

14. 3-isopropylmalate dehydratase, EC 4.2.1.33
   3-Carboxy-2-hydroxy-4-methylpentanoate <=> 2-Isopropylmaleate + H2O  (cytosol)
   Genes: ERR2221238.contigs.RAST.CDS.3617 or ERR2221238.contigs.RAST.CDS.3616 or (ERR2221238.contigs.RAST.CDS.3616 and ERR2221238.contigs.RAST.CDS.3617)

15. 2-isopropylmalate hydratase, EC 4.2.1.33
   2-Isopropylmaleate + H2O <=> 3-Carboxy-3-hydroxy-4-methylpentanoate  (cytosol)
   Genes: ERR2221238.contigs.RAST.CDS.3617 or ERR2221238.contigs.RAST.CDS.3616 or (ERR2221238.contigs.RAST.CDS.3616 and ERR2221238.contigs.RAST.CDS.3617)

16. ketol-acid reductoisomerase (2,3-dihydroxy-3-methylbutanoate), EC 1.1.1.86
   (R)-2,3-Dihydroxy-3-methylbutanoate + NADP+ <=> (S)-2-Acetolactate + H+ + NADPH  (cytosol)
   Genes: ERR2221238.contigs.RAST.CDS.3621

17. 2-Acetolactate pyruvate-lyase (carboxylating), EC 2.2.1.6
   (S)-2-Acetolactate + Thiamine diphosphate <=> Hydroxy ethyl Thiamin diphosphate + Pyruvate  (cytosol)
   Genes: ERR2221238.contigs.RAST.CDS.3614 and ERR2221238.contigs.RAST.CDS.3620

18. (S)-2-Aceto-2-hydroxybutanoate pyruvate-lyase (carboxylating), EC 2.2.1.6
   2-Oxobutanoate + Hydroxy ethyl Thiamin diphosphate <=> (S)-2-Aceto-2-hydroxybutanoate + Thiamine diphosphate  (cytosol)
   Genes: ERR2221238.contigs.RAST.CDS.3620 and ERR2221238.contigs.RAST.CDS.3614

19. pyruvatethiamin diphosphate acetaldehydetransferase, EC 2.2.1.6
   H+ + Pyruvate + Thiamine diphosphate => CO2 + Hydroxy ethyl Thiamin diphosphate  (cytosol)
   Genes: ERR2221238.contigs.RAST.CDS.3614 and ERR2221238.contigs.RAST.CDS.3620

20. (S)-2-Acetolactate isomerase, EC 5.4.99.3, 1.1.1.86
   (S)-2-Acetolactate <=> 2-Oxo-3-hydroxyisovalerate  (cytosol)
   Genes: ERR2221238.contigs.RAST.CDS.3621

21. ketol-acid reductoisomerase (2,3-dihydroxy-3-methylbutanoate), EC 1.1.1.86
   (R)-2,3-Dihydroxy-3-methylbutanoate + NADP+ <=> 2-Oxo-3-hydroxyisovalerate + H+ + NADPH  (cytosol)
   Genes: ERR2221238.contigs.RAST.CDS.3621

22. 2-Methylacetyl-CoA thiolase, EC 2.3.1.16
   2-methylacetoacetyl-CoA(4-) + CoA => Acetyl-CoA + Propanoyl-CoA  (cytosol)
   Genes: ERR2221238.contigs.RAST.CDS.1426